One subsystem of AGORA2 Escherichia coli MS 119 7, a genome-scale metabolic model of Escherichia coli MS 119 7, version 2.01: 19 reactions and 14 genes.

- L-alanine + H+ + Pimeloyl-CoA <-> 8-Amino-7-oxononanoate + CO2 + CoA in the cytosol. 8-amino-7-oxononanoate synthase (EC 2.3.1.47), no gene assigned.
- 8-Amino-7-oxononanoate + S-Adenosyl-L-methionine <-> S-Adenosyl-4-methylthio-2-oxobutanoate + 7,8-Diaminononanoate in the cytosol. adenosylmethionine-8-amino-7-oxononanoate transaminase (EC 2.6.1.62), encoded by 679206.4.2715.peg.
- ATP + CO2 + 7,8-Diaminononanoate -> ADP + Dethiobiotin + 3 H+ + phosphate in the cytosol. dethiobiotin synthase (EC 6.3.3.3), encoded by 679206.4.1311.peg or 679206.4.2711.peg.
- S-Adenosyl-L-methionine + Dethiobiotin + Sulfur -> Biotin + 5-Deoxyadenosine + H+ + L-methionine in the cytosol. Biotin synthase (EC 2.8.1.6), encoded by 679206.4.2714.peg.
- Biotin amide + H2O <-> Biotin + Ammonium in the cytosol. Biotin-amide amidohydrolase, encoded by HMPREF9346_RS04890 or WP_001298964.1.
- d-biotin d-sulfoxide + H+ + NADH -> Biotin + H2O + NAD+ in the cytosol. Biotin sulfoxide reductase (EC 1.-.-.-), encoded by HMPREF9346_RS14965.
- d-biotin d-sulfoxide + H+ + NADPH -> Biotin + H2O + NADP+ in the cytosol. Biotin sulfoxide reductase (EC 1.-.-.-), encoded by HMPREF9346_RS14965.
- Holocarboxylase (biotin covalent bound to Lys residue of apoC) + ATP + Bicarbonate -> ADP + Carboxybiotin-carboxyl-carrier protein + H+ + phosphate in the cytosol. biotin-carboxyl-carrier-protein:carbon-dioxide ligase (ADP-forming), encoded by (unknown gene and HMPREF9346_RS02450 and (HMPREF9346_RS06820 or HMPREF9346_RS27225 or HMPREF9346_RS02445) and HMPREF9346_RS00580) or WP_000815539.1.
- Biocytin + H2O -> Biotin + L-lysine in the cytosol. Biotinidase (Biotin) (EC 3.5.1.12), encoded by WP_001298964.1 or HMPREF9346_RS04890.
- S-Adenosyl-L-methionine + Malonyl-CoA -> S-Adenosyl-L-homocysteine + Malonyl-CoA methyl ester in the cytosol. Malonyl-CoA methyltransferase BioC (EC 2.1.1.197), no gene assigned.
- H+ + Malonyl-[acyl-carrier protein] + Malonyl-CoA methyl ester -> 3-ketoglutaryl-ACP methyl ester + CO2 + CoA in the cytosol. Malonyl-CoA condensation catalyzed by FabH, no gene assigned.
- 3-ketoglutaryl-ACP methyl ester + H+ + NADPH -> 3-hydroxyglutaryl-ACP methyl ester + NADP+ in the cytosol. 3-ketoacyl-ACP-reductase (FabG), no gene assigned.
- 3-hydroxyglutaryl-ACP methyl ester -> Enoylglutaryl-ACP methyl ester + H2O in the cytosol. 3-hydroxyacyl-ACP-dehydratase (FabZ), no gene assigned.
- Enoylglutaryl-ACP methyl ester + H+ + NADPH -> Glutaryl-ACP methyl ester + NADP+ in the cytosol. Enoyl-ACP-reductase (FabI), no gene assigned.
- Glutaryl-ACP methyl ester + H+ + Malonyl-[acyl-carrier protein] -> 3-ketopimeloyl-ACP methyl ester + acyl carrier protein + CO2 in the cytosol. Glutaryl-ACP condensation catalyzed by FabB or FabF, no gene assigned.
- 3-ketopimeloyl-ACP methyl ester + H+ + NADPH -> 3-hydroxypimeloyl-ACP methyl ester + NADP+ in the cytosol. 3-ketoacyl-ACP-reductase (FabG), no gene assigned.
- 3-hydroxypimeloyl-ACP methyl ester -> Enoylpimeloyl-ACP methyl ester + H2O in the cytosol. 3-hydroxyacyl-ACP-dehydratase (FabZ), no gene assigned.
- Enoylpimeloyl-ACP methyl ester + H+ + NADPH -> NADP+ + Pimeloyl-ACP methyl ester in the cytosol. Enoyl-ACP-reductase (FabI), no gene assigned.
- H2O + Pimeloyl-ACP methyl ester -> H+ + methanol + Pimeloyl-ACP in the cytosol. Cleavage of ester from pimeloyl-ACP methyl ester (BioH) (EC 3.1.1.85), encoded by 679206.4.2563_4.peg.

Subsystem: Biotin metabolism